Pathway: Oxidative phosphorylation - Klebsiella sp. X13
KEGG pathway rao00190
Organism: Klebsiella sp. X13 (Prokaryotes > Bacteria > Enterobacteria > Klebsiella)
The steps and any description are KEGG's general ones. This genome's genes are matched to them by orthology.
Class: Metabolism > Energy metabolism

Reactions:
* Succinate + Quinone => Fumarate + Hydroquinone. Quinone + Succinate <=> Hydroquinone + Fumarate (R02164, EC 1.3.5.1). Catalysed by succinate dehydrogenase flavoprotein subunit: DSD31_17910; succinate dehydrogenase iron-sulfur subunit: DSD31_17905; succinate dehydrogenase cytochrome b subunit: DSD31_17920; succinate dehydrogenase membrane anchor subunit: DSD31_17915; succinate dehydrogenase flavoprotein subunit: DSD31_23630; succinate dehydrogenase iron-sulfur subunit: DSD31_23635; succinate dehydrogenase subunit C: DSD31_23640; succinate dehydrogenase subunit D: DSD31_23645.
* Ubiquinone + NADH + H+ => Ubiquinol + NAD+. Ubiquinone + NADH + H+ + 4 H+ <=> Ubiquinol + NAD+ + 4 H+ (R11945, EC 7.1.1.2). Catalysed by NADH-quinone oxidoreductase subunit A: DSD31_07505; NADH-quinone oxidoreductase subunit E: DSD31_07520; NADH-quinone oxidoreductase subunit F: DSD31_07525; NADH-quinone oxidoreductase subunit G: DSD31_07530; NADH-quinone oxidoreductase subunit H: DSD31_07535; NADH-quinone oxidoreductase subunit I: DSD31_07540; NADH-quinone oxidoreductase subunit J: DSD31_07545; NADH-quinone oxidoreductase subunit K: DSD31_07550; NADH-quinone oxidoreductase subunit L: DSD31_07555; NADH-quinone oxidoreductase subunit M: DSD31_07560; NADH-quinone oxidoreductase subunit N: DSD31_07565; NADH-quinone oxidoreductase subunit C/D: DSD31_07515.

Other genes on the map:
* DSD31_07510: NADH-quinone oxidoreductase subunit
* DSD31_01360: FAD-dependent oxidoreductase [K03885; EC 1.6.5.9]
* DSD31_15725: NAD(P)/FAD-dependent oxidoreductase [K03885; EC 1.6.5.9]
* DSD31_19855: protoheme IX farnesyltransferase [K02257; EC 2.5.1.141]
* DSD31_19850: cytochrome o ubiquinol oxidase subunit IV [K02300]
* DSD31_19845: cytochrome o ubiquinol oxidase subunit III [K02299]
* DSD31_19840: cytochrome o ubiquinol oxidase subunit I [K02298; EC 7.1.1.3]
* DSD31_19835: cytochrome o ubiquinol oxidase subunit II [K02297; EC 7.1.1.3]
* DSD31_13780: cytochrome ubiquinol oxidase subunit I [K00425; EC 7.1.1.7]
* DSD31_17880: cytochrome bd-I ubiquinol oxidase subunit CydA [K00425; EC 7.1.1.7]
* cydB (DSD31_13785): cytochrome d ubiquinol oxidase subunit II [K00426; EC 7.1.1.7]
* DSD31_17875: cytochrome d ubiquinol oxidase subunit II [K00426; EC 7.1.1.7]
* DSD31_17870: cytochrome bd-I oxidase subunit CydX [K00424; EC 7.1.1.7]
* atpA (DSD31_25705): F0F1 ATP synthase subunit alpha [K02111; EC 7.1.2.2, 7.2.2.1]
* atpD (DSD31_25715): F0F1 ATP synthase subunit beta [K02112; EC 7.1.2.2, 7.2.2.1]
* DSD31_25710: F0F1 ATP synthase subunit gamma [K02115]
* DSD31_25700: F0F1 ATP synthase subunit delta [K02113]
* DSD31_25720: F0F1 ATP synthase subunit epsilon [K02114]
* DSD31_25685: F0F1 ATP synthase subunit
* DSD31_25695: ATP synthase subunit
* DSD31_25690: ATP synthase subunit

Modules complete in this genome:
* Fumarate reductase, prokaryotes (M00150)
* Cytochrome bd ubiquinol oxidase (M00153)
* NADH:quinone oxidoreductase, prokaryotes (M00144)
* Succinate dehydrogenase, prokaryotes (M00149)
* Cytochrome o ubiquinol oxidase (M00417)
* F-type ATPase, prokaryotes and chloroplasts (M00157)
